Pathway: Cationic antimicrobial peptide (CAMP) resistance - Mesorhizobium sp. AR10
KEGG pathway mesu01503
Organism: Mesorhizobium sp. AR10 (Prokaryotes > Bacteria > Alphaproteobacteria > Mesorhizobium)
Derived from the reference map by orthology, which does not show that the pathway is active here.
Only part of this genome's gene assignments is listed here.
Class: Human Diseases > Drug resistance: antimicrobial

Cationic antimicrobial peptides (CAMPs) play an important role in host defense against microbial infection and are key components of the innate immune response. These are found among all classes of life ranging from prokaryotes to humans. In addition to the natural peptides, thousands of synthetic variants have been produced. CAMPs weaken the integrity of the bacterial inner and outer membranes and subsequently kill bacterial cells. On the other hand, bacteria have developed a number of mechanisms against CAMPs. These resistance mechanisms include decreased affinity to CAMPs by substitution of anionic cell surface constituents with cationic molecules; biosynthesis and crosslinking of cell envelope components; external trapping mechanisms that bind or neutralize the CAMPs by direct secretion of proteins, or the release of CAMPs binding molecules from the host cell surface; membrane efflux pumps; and production of peptidases.

[Interactions and regulation (reference wiring, genes placed by orthology)]
* LHFGNBLO_002107 [acrA] binds LHFGNBLO_005510 [acrB].
* The complex of LHFGNBLO_002107 [acrA] + LHFGNBLO_005510 [acrB] binds LHFGNBLO_005678 [tolC]/LHFGNBLO_006112 [tolC].
* lpxA activates KDO2-lipid A.

[Genes]
* lpxA (LHFGNBLO_004041): UDP-N-acetylglucosamine acyltransferase [K00677; EC 2.3.1.129]
* LHFGNBLO_003767: N-acetylmuramoyl-L-alanine amidase [K01448; EC 3.5.1.28]
* LHFGNBLO_002107: efflux RND transporter periplasmic adaptor subunit [K03585]
* LHFGNBLO_005678: TolC family outer membrane protein [K12340]
* LHFGNBLO_006112: TolC family outer membrane protein [K12340]
* LHFGNBLO_005510: efflux RND transporter permease subunit [K18138]
